Pathway: Biosynthesis of cofactors - Bacillus mycoides KBAB4 (part 2 of 2)
KEGG pathway bwe01240
Organism: Bacillus mycoides KBAB4 (Prokaryotes > Bacteria > Bacilli > Bacillus)
Genes are placed on KEGG's reference pathway by orthology. The organism may not use every step.

Molybdenum cofactor biosynthesis, GTP => molybdenum cofactor (module M00880, complete in this genome)
(3) Precursor Z => Molybdopterin. Precursor Z + 2 Thiocarboxy-[sulfur-carrier protein] <=> Molybdopterin + 2 Sulfur-carrier protein (R09395, EC 2.8.1.12). Catalysed by molybdopterin synthase catalytic subunit: BcerKBAB4_1979, BcerKBAB4_4551.
(4) Molybdopterin => Adenylated molybdopterin. ATP + Molybdopterin <=> Diphosphate + Adenylated molybdopterin (R09726, EC 2.7.7.75). Catalysed by molybdopterin adenylyltransferase: BcerKBAB4_4591.
(5) Adenylated molybdopterin => Molybdoenzyme molybdenum cofactor. Adenylated molybdopterin + Molybdate <=> Molybdoenzyme molybdenum cofactor + AMP + H2O (R09735, EC 2.10.1.1). Catalysed by molybdopterin molybdotransferase: BcerKBAB4_1978, BcerKBAB4_4553.

Adenine ribonucleotide biosynthesis, IMP => ADP,ATP (module M00049, complete in this genome)
(1) IMP => N6-(1,2-Dicarboxyethyl)-AMP. GTP + IMP + L-Aspartate <=> GDP + Orthophosphate + N6-(1,2-Dicarboxyethyl)-AMP (R01135, EC 6.3.4.4). Catalysed by adenylosuccinate synthase: BcerKBAB4_5260.
(2) N6-(1,2-Dicarboxyethyl)-AMP => AMP. N6-(1,2-Dicarboxyethyl)-AMP <=> Fumarate + AMP (R01083, EC 4.3.2.2). Catalysed by adenylosuccinate lyase: BcerKBAB4_0271.
(3) AMP => ADP. ATP + AMP <=> 2 ADP (R00127, EC 2.7.4.3). Catalysed by adenylate kinase: BcerKBAB4_0126.
(4) ADP => ATP. ATP + NDP <=> ADP + Nucleoside triphosphate (R00331, EC 2.7.4.6). Catalysed by nucleoside-diphosphate kinase: BcerKBAB4_1439.

C1-unit interconversion, prokaryotes (module M00140, complete in this genome)
(1) Tetrahydrofolate => 5,10-Methylenetetrahydrofolate. 5,10-Methylenetetrahydrofolate + Glycine + H2O <=> Tetrahydrofolate + L-Serine (R00945, EC 2.1.2.1). Catalysed by glycine hydroxymethyltransferase: BcerKBAB4_5114.
(2) 5,10-Methylenetetrahydrofolate <=> 5,10-Methenyltetrahydrofolate. 5,10-Methylenetetrahydrofolate + NADP+ <=> 5,10-Methenyltetrahydrofolate + NADPH (R01220, EC 1.5.1.5). Catalysed by methylenetetrahydrofolate dehydrogenase (NADP+) / methenyltetrahydrofolate cyclohydrolase: BcerKBAB4_4033.
(3) 5,10-Methenyltetrahydrofolate <=> 10-Formyltetrahydrofolate. 5,10-Methenyltetrahydrofolate + H2O <=> 10-Formyltetrahydrofolate + H+ (R01655, EC 3.5.4.9). Catalysed by methylenetetrahydrofolate dehydrogenase (NADP+) / methenyltetrahydrofolate cyclohydrolase: BcerKBAB4_4033.
(4) 10-Formyltetrahydrofolate => Tetrahydrofolate. Tetrahydrofolate + Formate + ATP <=> ADP + Orthophosphate + 10-Formyltetrahydrofolate (R00943, EC 6.3.4.3). Catalysed by formate--tetrahydrofolate ligase: BcerKBAB4_1952.

Lipoic acid biosynthesis, animals and bacteria, octanoyl-ACP => dihydrolipoyl-H => dihydrolipoyl-E2 (module M00883, complete in this genome)
(1) Octanoyl-[acp] => [Glycine cleavage system H]-N6-octanoyl-L-lysine. Octanoyl-[acp] + Glycine cleavage system H <=> [Glycine cleavage system H]-N6-octanoyl-L-lysine + Acyl-carrier protein (R12428, EC 2.3.1.181). Catalysed by lipoyl(octanoyl) transferase: BcerKBAB4_4063.
(2) [Glycine cleavage system H]-N6-octanoyl-L-lysine => Dihydrolipoylprotein. [Glycine cleavage system H]-N6-octanoyl-L-lysine + [Fe-S] cluster scaffold protein carrying a [4Fe-4S]2+ cluster + 2 S-Adenosyl-L-methionine + 2 Reduced [2Fe-2S] ferredoxin + 8 H+ <=> Dihydrolipoylprotein + [Fe-S] cluster scaffold protein + 2 Hydrogen sulfide + 4 Fe2+ + 2 L-Methionine + 2 5'-Deoxyadenosine + 2 Oxidized [2Fe-2S] ferredoxin (R12424, EC 2.8.1.8). Catalysed by lipoyl synthase: BcerKBAB4_4796.
(3) Dihydrolipoylprotein => Enzyme N6-(dihydrolipoyl)lysine. Dihydrolipoylprotein + Lipoyl-carrier protein E2 <=> Glycine cleavage system H + Enzyme N6-(dihydrolipoyl)lysine (R12432, EC 2.3.1.204). Catalysed by lipoyl-[GcvH]:protein N-lipoyltransferase: BcerKBAB4_5179.

Heme biosynthesis, plants and bacteria, glutamate => heme (module M00121, partly present)
(1) L-Glutamate => L-Glutamyl-tRNA(Glu). tRNA(Glu) + L-Glutamate + ATP <=> L-Glutamyl-tRNA(Glu) + Diphosphate + AMP (R05578, EC 6.1.1.24). Catalysed by nondiscriminating glutamyl-tRNA synthetase: BcerKBAB4_0082.
(2) L-Glutamyl-tRNA(Glu) => (S)-4-Amino-5-oxopentanoate. Reaction R04109 (BcerKBAB4_4311), as in step 1 of module M00926.
(3) (S)-4-Amino-5-oxopentanoate => 5-Aminolevulinate. Reaction R02272 (BcerKBAB4_0447, BcerKBAB4_4306), as in step 2 of module M00926.
(4) 5-Aminolevulinate => Porphobilinogen. Reaction R00036 (BcerKBAB4_4307), as in step 3 of module M00926.
(5) Porphobilinogen => Hydroxymethylbilane. Reaction R00084 (BcerKBAB4_4309), as in step 4 of module M00926.
(6) Hydroxymethylbilane => Uroporphyrinogen III. Reaction R03165 (BcerKBAB4_4308, BcerKBAB4_1988), as in step 5 of module M00926.
(7) Uroporphyrinogen III => Coproporphyrinogen III. Reaction R03197 (BcerKBAB4_0989), as in step 6 of module M00926.
(8) Coproporphyrinogen III => Protoporphyrinogen IX. Coproporphyrinogen III + 2 S-Adenosyl-L-methionine <=> Protoporphyrinogen IX + 2 CO2 + 2 L-Methionine + 2 5'-Deoxyadenosine (R06895, EC 1.3.98.3). Catalysed by oxygen-independent coproporphyrinogen III oxidase: BcerKBAB4_0778, BcerKBAB4_4168.
(9) Protoporphyrinogen IX => Protoporphyrin. Protoporphyrinogen IX + 3 Oxygen <=> Protoporphyrin + 3 Hydrogen peroxide (R03222, EC 1.3.3.4). Catalysed by protoporphyrinogen/coproporphyrinogen III oxidase: BcerKBAB4_0991, BcerKBAB4_2232.
(10) Protoporphyrin => Heme. Protoporphyrin + Fe2+ <=> Heme + 2 H+ (R00310, EC 4.98.1.1). Catalysed by protoporphyrin/coproporphyrin ferrochelatase: BcerKBAB4_0990.

Thiamine biosynthesis, prokaryotes, AIR (+ DXP/glycine) => TMP/TPP (module M00895, partly present)
(1) Sulfur-carrier protein => Adenylyl-[sulfur-carrier protein]. Sulfur-carrier protein + ATP <=> Adenylyl-[sulfur-carrier protein] + Diphosphate (R07459, EC 2.7.7.73). Catalysed by sulfur carrier protein ThiS adenylyltransferase: BcerKBAB4_0649.
(2) Adenylyl-[sulfur-carrier protein] => Thiocarboxy-[sulfur-carrier protein]. [Enzyme]-S-sulfanylcysteine + Adenylyl-[sulfur-carrier protein] + Reduced acceptor <=> AMP + Thiocarboxy-[sulfur-carrier protein] + [Enzyme]-cysteine + Acceptor (R07461, EC 2.8.1.4). Catalysed by tRNA uracil 4-sulfurtransferase: BcerKBAB4_4478.
(3) New starting compound: Glycine => Iminoglycine. Glycine + Oxygen <=> Iminoglycine + Hydrogen peroxide (R07463, EC 1.4.3.19). Catalysed by glycine oxidase: BcerKBAB4_0646.
(4) 1-Deoxy-D-xylulose 5-phosphate + Iminoglycine + Thiocarboxy-[sulfur-carrier protein] => 2-[(2R,5Z)-2-Carboxy-4-methylthiazol-5(2H)-ylidene]ethyl phosphate. 1-Deoxy-D-xylulose 5-phosphate + Iminoglycine + Thiocarboxy-[sulfur-carrier protein] <=> 2-[(2R,5Z)-2-Carboxy-4-methylthiazol-5(2H)-ylidene]ethyl phosphate + Sulfur-carrier protein + 2 H2O (R10247, EC 2.8.1.10). Catalysed by thiazole synthase: BcerKBAB4_0648.
(5) 2-[(2R,5Z)-2-Carboxy-4-methylthiazol-5(2H)-ylidene]ethyl phosphate <=> 2-(2-Carboxy-4-methylthiazol-5-yl)ethyl phosphate (R09977, EC 5.3.99.10). Catalysed by thiazole tautomerase (transcriptional regulator TenI): BcerKBAB4_0645.
(6) New starting compound: Aminoimidazole ribotide => 4-Amino-2-methyl-5-(phosphooxymethyl)pyrimidine. Aminoimidazole ribotide + S-Adenosyl-L-methionine <=> 4-Amino-2-methyl-5-(phosphooxymethyl)pyrimidine + 5'-Deoxyadenosine + L-Methionine + Formate + CO (R03472, EC 4.1.99.17). Catalysed by phosphomethylpyrimidine synthase: BcerKBAB4_5018.
(7) 4-Amino-2-methyl-5-(phosphooxymethyl)pyrimidine => 4-Amino-5-hydroxymethyl-2-methylpyrimidine diphosphate. ATP + 4-Amino-2-methyl-5-(phosphooxymethyl)pyrimidine <=> ADP + 4-Amino-5-hydroxymethyl-2-methylpyrimidine diphosphate (R04509, EC 2.7.4.7). Catalysed by hydroxymethylpyrimidine/phosphomethylpyrimidine kinase: BcerKBAB4_0650.
(8) 4-Amino-5-hydroxymethyl-2-methylpyrimidine diphosphate + 2-(2-Carboxy-4-methylthiazol-5-yl)ethyl phosphate => Thiamin monophosphate. 4-Amino-5-hydroxymethyl-2-methylpyrimidine diphosphate + 2-(2-Carboxy-4-methylthiazol-5-yl)ethyl phosphate <=> Thiamin monophosphate + Diphosphate + CO2 (R10712, EC 2.5.1.3). Catalysed by thiamine-phosphate pyrophosphorylase: BcerKBAB4_0358.
(9) Thiamin monophosphate => Thiamin diphosphate. Reaction R00617. No gene is listed for this step.

De novo pyrimidine biosynthesis, glutamine (+ PRPP) => UMP (module M00051, partly present)
(1) L-Glutamine => Carbamoyl phosphate. 2 ATP + L-Glutamine + HCO3- + H2O <=> 2 ADP + Orthophosphate + L-Glutamate + Carbamoyl phosphate (R00575, EC 6.3.5.5). Catalysed by carbamoyl-phosphate synthase large subunit: BcerKBAB4_3713; carbamoyl-phosphate synthase small subunit: BcerKBAB4_3714.
(2) Carbamoyl phosphate => N-Carbamoyl-L-aspartate. Carbamoyl phosphate + L-Aspartate <=> Orthophosphate + N-Carbamoyl-L-aspartate (R01397, EC 2.1.3.2). Catalysed by aspartate carbamoyltransferase catalytic subunit: BcerKBAB4_3716.
(3) N-Carbamoyl-L-aspartate => (S)-Dihydroorotate. (S)-Dihydroorotate + H2O <=> N-Carbamoyl-L-aspartate (R01993, EC 3.5.2.3). Catalysed by dihydroorotase: BcerKBAB4_3715, BcerKBAB4_4689.
(4) (S)-Dihydroorotate => Orotate. (S)-Dihydroorotate + NAD+ <=> Orotate + H+ + NADH (R01869, EC 1.3.1.14). Catalysed by dihydroorotate dehydrogenase electron transfer subunit: BcerKBAB4_3712; dihydroorotate dehydrogenase (NAD+) catalytic subunit: BcerKBAB4_3711.
(5) Orotate + 5-Phospho-alpha-D-ribose 1-diphosphate => Orotidine 5'-phosphate. Orotidine 5'-phosphate + Diphosphate <=> Orotate + 5-Phospho-alpha-D-ribose 1-diphosphate (R01870, EC 2.4.2.10). Catalysed by orotate phosphoribosyltransferase: BcerKBAB4_3709.
(6) Orotidine 5'-phosphate => UMP. Orotidine 5'-phosphate <=> UMP + CO2 (R00965, EC 4.1.1.23). Catalysed by orotidine-5'-phosphate decarboxylase: BcerKBAB4_3710.

NAD biosynthesis, tryptophan => quinolinate => NAD (module M00912, partly present)
(1) L-Tryptophan => L-Formylkynurenine. L-Tryptophan + Oxygen <=> L-Formylkynurenine (R00678, EC 1.13.11.11). Catalysed by tryptophan 2,3-dioxygenase: BcerKBAB4_2557.
(2) L-Formylkynurenine => L-Kynurenine. L-Formylkynurenine + H2O <=> Formate + L-Kynurenine (R01959, EC 3.5.1.9). Catalysed by arylformamidase: BcerKBAB4_2558.
(3) L-Kynurenine => 3-Hydroxy-L-kynurenine. Reaction R01960. No gene is listed for this step.
(4) 3-Hydroxy-L-kynurenine => 3-Hydroxyanthranilate. 3-Hydroxy-L-kynurenine + H2O <=> 3-Hydroxyanthranilate + L-Alanine (R02668, EC 3.7.1.3). Catalysed by kynureninase: BcerKBAB4_2559.
(5) 3-Hydroxyanthranilate => 2-Amino-3-carboxymuconate semialdehyde. Reaction R02665. No gene is listed for this step.
(6) 2-Amino-3-carboxymuconate semialdehyde => Quinolinate. Quinolinate + H2O <=> 2-Amino-3-carboxymuconate semialdehyde (R04293). Non-enzymatic.
(7) Quinolinate => Nicotinate D-ribonucleotide. Reaction R03348 (BcerKBAB4_4275), as in step 3 of module M00115.
(8) Nicotinate D-ribonucleotide => Deamino-NAD+. Reaction R03005 (BcerKBAB4_4183), as in step 4 of module M00115.
(9) Deamino-NAD+ => NAD+. Reaction R00189 (BcerKBAB4_1861), as in step 5 of module M00115.

Further reactions
* 2-Methoxy-6-all-trans-polyprenyl-1,4-benzoquinol => 5-Methoxy-2-methyl-3-(all-trans-polyprenyl)benzene-1,4-diol. S-Adenosyl-L-methionine + 2-Methoxy-6-all-trans-polyprenyl-1,4-benzoquinol <=> S-Adenosyl-L-homocysteine + 5-Methoxy-2-methyl-3-(all-trans-polyprenyl)benzene-1,4-diol (R09737, EC 2.1.1.201). Catalysed by demethylmenaquinone methyltransferase / 2-methoxy-6-polyprenyl-1,4-benzoquinol methylase: BcerKBAB4_1437.
* Cob(II)yrinate a,c diamide => Adenosyl cobyrinate a,c diamide. 2 ATP + 2 Cob(II)yrinate a,c diamide + [Reduced NADPH---hemoprotein reductase] <=> 2 Triphosphate + 2 Adenosyl cobyrinate a,c diamide + [Oxidized NADPH---hemoprotein reductase] (R12184, EC 2.5.1.17). Catalysed by cob(I)alamin adenosyltransferase: BcerKBAB4_1401.
* D-Glucose 1-phosphate => UDP-glucose. UTP + D-Glucose 1-phosphate <=> Diphosphate + UDP-glucose (R00289, EC 2.7.7.9). Catalysed by UTP--glucose-1-phosphate uridylyltransferase: BcerKBAB4_4740, BcerKBAB4_5071, BcerKBAB4_5423.
* UDP-glucose => UDP-glucuronate. UDP-glucose + H2O + 2 NAD+ <=> UDP-glucuronate + 2 NADH + 2 H+ (R00286, EC 1.1.1.22). Catalysed by UDPglucose 6-dehydrogenase: BcerKBAB4_4994, BcerKBAB4_5066, BcerKBAB4_5424.
* 2-Oxo-3-hydroxy-4-phosphobutanoate <=> O-Phospho-4-hydroxy-L-threonine. O-Phospho-4-hydroxy-L-threonine + 2-Oxoglutarate <=> 2-Oxo-3-hydroxy-4-phosphobutanoate + L-Glutamate (R05085, EC 2.6.1.52). Catalysed by phosphoserine aminotransferase: BcerKBAB4_2987.
* Thiamin monophosphate => Thiamine. Thiamin monophosphate + H2O <=> Thiamine + Orthophosphate (R02135, EC 3.1.3.1). Catalysed by alkaline phosphatase: BcerKBAB4_3057, BcerKBAB4_4194.
* Thiamine => Thiamin diphosphate. ATP + Thiamine <=> AMP + Thiamin diphosphate (R00619, EC 2.7.6.2). Catalysed by thiamine pyrophosphokinase: BcerKBAB4_3682.
* 3-Aminopropanal => beta-Alanine. 3-Aminopropanal + NAD+ + H2O <=> beta-Alanine + NADH + H+ (R00904, EC 1.2.1.3). Catalysed by aldehyde dehydrogenase (NAD+): BcerKBAB4_1200, BcerKBAB4_2634, BcerKBAB4_3257.
* 8-Amino-7-(carboxyamino)nonanoate => Dethiobiotin. 8-Amino-7-(carboxyamino)nonanoate + ATP <=> Dethiobiotin + ADP + Orthophosphate (R12934, EC 6.3.3.3). Catalysed by dethiobiotin synthetase: BcerKBAB4_3950.
* [Lipoyl-carrier protein E2]-N6-octanoyl-L-lysine => Enzyme N6-(dihydrolipoyl)lysine. [Lipoyl-carrier protein E2]-N6-octanoyl-L-lysine + [Fe-S] cluster scaffold protein carrying a [4Fe-4S]2+ cluster + 2 S-Adenosyl-L-methionine + 2 Reduced [2Fe-2S] ferredoxin + 8 H+ <=> Enzyme N6-(dihydrolipoyl)lysine + [Fe-S] cluster scaffold protein + 2 Hydrogen sulfide + 4 Fe2+ + 2 L-Methionine + 2 5'-Deoxyadenosine + 2 Oxidized [2Fe-2S] ferredoxin (R12423, EC 2.8.1.8). Catalysed by lipoyl synthase: BcerKBAB4_4796.
* D-Ribose 5-phosphate + D-Glyceraldehyde 3-phosphate + L-Glutamine => Pyridoxal phosphate. D-Ribose 5-phosphate + D-Glyceraldehyde 3-phosphate + L-Glutamine <=> Pyridoxal phosphate + L-Glutamate + 3 H2O + Orthophosphate (R10089, EC 4.3.3.6). Catalysed by pyridoxal 5'-phosphate synthase pdxS subunit: BcerKBAB4_0010; pyridoxal 5'-phosphate synthase pdxT subunit: BcerKBAB4_0011.
* 4-Amino-4-deoxychorismate => 4-Aminobenzoate. 4-Amino-4-deoxychorismate <=> 4-Aminobenzoate + Pyruvate (R05553, EC 4.1.3.38). Catalysed by 4-amino-4-deoxychorismate lyase: BcerKBAB4_0066.
* Phylloquinone => Phylloquinol. Phylloquinone + NADH + H+ <=> Phylloquinol + NAD+ (R03816, EC 1.6.5.2). Catalysed by NAD(P)H dehydrogenase (quinone): BcerKBAB4_3035, BcerKBAB4_4778; NAD(P)H dehydrogenase (quinone): BcerKBAB4_2477.
* Heme => Heme O. Heme + H2O + trans,trans-Farnesyl diphosphate <=> Heme O + Diphosphate (R07411, EC 2.5.1.141). Catalysed by heme o synthase: BcerKBAB4_3771.
* Heme O => Heme A. Heme O + H2O + 2 Acceptor <=> Heme A + 2 Reduced acceptor (R07412, EC 1.17.99.9). Catalysed by heme a synthase: BcerKBAB4_3772.
* GTP => 7,8-Dihydroneopterin 3'-triphosphate. GTP + H2O <=> 7,8-Dihydroneopterin 3'-triphosphate + Formate (R00424, EC 3.5.4.16). Catalysed by GTP cyclohydrolase IA: BcerKBAB4_1435.
* 7,8-Dihydroneopterin 3'-triphosphate => 6-Pyruvoyltetrahydropterin. 7,8-Dihydroneopterin 3'-triphosphate <=> 6-Pyruvoyltetrahydropterin + Triphosphate (R04286, EC 4.2.3.12). Catalysed by 6-pyruvoyltetrahydropterin/6-carboxytetrahydropterin synthase: BcerKBAB4_1257.
* 4-Methyl-5-(2-phosphooxyethyl)thiazole + 4-Amino-5-hydroxymethyl-2-methylpyrimidine diphosphate => Thiamin monophosphate. 4-Amino-5-hydroxymethyl-2-methylpyrimidine diphosphate + 4-Methyl-5-(2-phosphooxyethyl)thiazole <=> Diphosphate + Thiamin monophosphate (R03223, EC 2.5.1.3). Catalysed by thiamine-phosphate pyrophosphorylase: BcerKBAB4_0358.
* Menaquinone => Menaquinol. Menaquinone + H+ + NADH <=> Menaquinol + NAD+ (R02964, EC 1.6.5.2). Catalysed by NAD(P)H dehydrogenase (quinone): BcerKBAB4_3035, BcerKBAB4_4778; NAD(P)H dehydrogenase (quinone): BcerKBAB4_2477.
* NAD+ => NADP+. ATP + NAD+ <=> ADP + NADP+ (R00104, EC 2.7.1.23). Catalysed by NAD+ kinase: BcerKBAB4_1109, BcerKBAB4_4473.
* Dihydrofolate <=> Folate. Dihydrofolate + NAD+ <=> Folate + NADH + H+ (R02235, EC 1.5.1.3). Catalysed by dihydrofolate reductase: BcerKBAB4_2062.
* Folate => Tetrahydrofolate. Tetrahydrofolate + 2 NAD+ <=> Folate + 2 NADH + 2 H+ (R00937, EC 1.5.1.3). Catalysed by dihydrofolate reductase: BcerKBAB4_2062.
* Tetrahydrofolate <=> THF-L-glutamate. ATP + Tetrahydrofolate + L-Glutamate <=> ADP + Orthophosphate + THF-L-glutamate (R00942, EC 6.3.2.17). Catalysed by dihydrofolate synthase / folylpolyglutamate synthase: BcerKBAB4_4302.
* Folate => Tetrahydrofolate. Tetrahydrofolate + 2 NADP+ <=> Folate + 2 NADPH + 2 H+ (R00940, EC 1.5.1.3). Catalysed by dihydrofolate reductase: BcerKBAB4_2062.
* Dihydrofolate <=> Folate. Dihydrofolate + NADP+ <=> Folate + NADPH + H+ (R02236, EC 1.5.1.3). Catalysed by dihydrofolate reductase: BcerKBAB4_2062.
* UDP-glucuronate <=> UDP-D-galacturonate (R01385, EC 5.1.3.6). Catalysed by UDP-glucuronate 4-epimerase: BcerKBAB4_5065.
* Thiamine => 5-(2-Hydroxyethyl)-4-methylthiazole + 4-Amino-5-hydroxymethyl-2-methylpyrimidine. Thiamine + H2O <=> 4-Amino-5-hydroxymethyl-2-methylpyrimidine + 5-(2-Hydroxyethyl)-4-methylthiazole + H+ (R02133, EC 3.5.99.2). Catalysed by thiaminase (transcriptional activator TenA): BcerKBAB4_0641, BcerKBAB4_2523.
* 4-Amino-5-hydroxymethyl-2-methylpyrimidine => 4-Amino-2-methyl-5-(phosphooxymethyl)pyrimidine. ATP + 4-Amino-5-hydroxymethyl-2-methylpyrimidine <=> ADP + 4-Amino-2-methyl-5-(phosphooxymethyl)pyrimidine (R03471, EC 2.7.1.49). Catalysed by hydroxymethylpyrimidine/phosphomethylpyrimidine kinase: BcerKBAB4_0650.
* 5-(2-Hydroxyethyl)-4-methylthiazole => 4-Methyl-5-(2-phosphooxyethyl)thiazole. ATP + 5-(2-Hydroxyethyl)-4-methylthiazole <=> ADP + 4-Methyl-5-(2-phosphooxyethyl)thiazole (R04448, EC 2.7.1.50). Catalysed by hydroxyethylthiazole kinase: BcerKBAB4_0357.
* Enzyme N6-(dihydrolipoyl)lysine <=> Enzyme N6-(lipoyl)lysine. Enzyme N6-(dihydrolipoyl)lysine + NAD+ <=> Enzyme N6-(lipoyl)lysine + NADH + H+ (R07618, EC 1.8.1.4). Catalysed by dihydrolipoyl dehydrogenase: BcerKBAB4_2393, BcerKBAB4_2575, BcerKBAB4_3796, BcerKBAB4_4004.
* Pyridoxal <=> Pyridoxal phosphate. ATP + Pyridoxal <=> ADP + Pyridoxal phosphate (R00174, EC 2.7.1.35). Catalysed by pyridoxine kinase: BcerKBAB4_5207.
* L-Methionine => S-Adenosyl-L-methionine. Orthophosphate + Diphosphate + S-Adenosyl-L-methionine <=> ATP + L-Methionine + H2O (R00177, EC 2.5.1.6). Catalysed by S-adenosylmethionine synthetase: BcerKBAB4_4594.
* Nicotinate => Nicotinate D-ribonucleotide. Nicotinate D-ribonucleotide + Diphosphate + ADP + Orthophosphate <=> Nicotinate + 5-Phospho-alpha-D-ribose 1-diphosphate + ATP + H2O + H+ (R01724, EC 6.3.4.21). Catalysed by nicotinate phosphoribosyltransferase: BcerKBAB4_0511, BcerKBAB4_4519.
* Cob(I)alamin => Cobamide coenzyme. ATP + Cob(I)alamin <=> Triphosphate + Cobamide coenzyme (R01492, EC 2.5.1.17). Catalysed by cob(I)alamin adenosyltransferase: BcerKBAB4_1401.
* Pyridoxine <=> Pyridoxine phosphate. ATP + Pyridoxine <=> ADP + Pyridoxine phosphate (R01909, EC 2.7.1.35). Catalysed by pyridoxine kinase: BcerKBAB4_5207.
* 3-(4-Hydroxyphenyl)pyruvate => Homogentisate. 3-(4-Hydroxyphenyl)pyruvate + Oxygen <=> Homogentisate + CO2 (R02521, EC 1.13.11.27). Catalysed by 4-hydroxyphenylpyruvate dioxygenase: BcerKBAB4_0219.
* L-Cysteine => [Enzyme]-S-sulfanylcysteine. [Enzyme]-cysteine + L-Cysteine <=> [Enzyme]-S-sulfanylcysteine + L-Alanine (R07460, EC 2.8.1.7). Catalysed by cysteine desulfurase: BcerKBAB4_4244, BcerKBAB4_4277, BcerKBAB4_4479.
* Octanoic acid => [Lipoyl-carrier protein E2]-N6-octanoyl-L-lysine. ATP + Octanoic acid + Lipoyl-carrier protein E2 <=> [Lipoyl-carrier protein E2]-N6-octanoyl-L-lysine + AMP + Diphosphate (R12429, EC 6.3.1.20). Catalysed by lipoate---protein ligase: BcerKBAB4_1006.
* 7,8-Dihydrobiopterin => Tetrahydrobiopterin. Tetrahydrobiopterin + NADP+ <=> 7,8-Dihydrobiopterin + NADPH + H+ (R11765, EC 1.5.1.3). Catalysed by dihydrofolate reductase: BcerKBAB4_2062.
* THF-polyglutamate <=> THF-polyglutamate. ATP + THF-polyglutamate(n) + L-Glutamate <=> ADP + Orthophosphate + THF-polyglutamate(n+1) (R04241, EC 6.3.2.17). Catalysed by dihydrofolate synthase / folylpolyglutamate synthase: BcerKBAB4_4302.

Modules complete in this genome
* Riboflavin biosynthesis, plants and bacteria, GTP => riboflavin/FMN/FAD (M00125)
* Tetrahydrofolate biosynthesis, GTP => THF (M00126)
* Adenine ribonucleotide biosynthesis, IMP => ADP,ATP (M00049)
* Pyrimidine ribonucleotide biosynthesis, UMP => UDP/UTP,CDP/CTP (M00052)
* C1-unit interconversion, prokaryotes (M00140)
* NAD biosynthesis, aspartate => quinolinate => NAD (M00115)
* Menaquinone biosynthesis, chorismate (+ polyprenyl-PP) => menaquinol (M00116)
* Pantothenate biosynthesis, valine/L-aspartate => pantothenate (M00119)
* Coenzyme A biosynthesis, pantothenate => CoA (M00120)
* Biotin biosynthesis, pimeloyl-ACP/CoA => biotin (M00123)
* Pimeloyl-ACP biosynthesis, BioC-BioH pathway, malonyl-ACP => pimeloyl-ACP (M00572)
* Siroheme biosynthesis, glutamyl-tRNA => siroheme (M00846)
* Lipoic acid biosynthesis, animals and bacteria, octanoyl-ACP => dihydrolipoyl-H => dihydrolipoyl-E2 (M00883)
* Molybdenum cofactor biosynthesis, GTP => molybdenum cofactor (M00880)
* Heme biosynthesis, bacteria, glutamyl-tRNA => coproporphyrin III => heme (M00926)
* Pyridoxal phosphate biosynthesis, R5P + glyceraldehyde-3P + glutamine => pyridoxal-P (M00916)
